Prevotella copri CB7 DSM 18205 (maitevs/proyecto_redes): Lipopolysaccharide Biosynthesis / Recycling
Organism: Segatella copri DSM 18205
27 reactions and 21 genes.
The model file names no subsystems; reactions are grouped by the subsystem or pathway that their identifiers have in BiGG, VMH, KEGG or MetaCyc, so a group may be only a fragment of its pathway.

reaction | equation | compartment | EC | gene rule | PMID
Endotoxin Synthesis (lauroyl transferase) | Dodecanoyl-ACP (n-C12:0ACP) + KDO(2)-lipid IV(A) → Acyl carrier protein + KDO(2)-lipid IV(A) with laurate | cytosol | 2.3.1.241 | 537011.5.peg.1960 or 537011.5.peg.4300 | -
UDP-N-acetylglucosamine acyltransferase | (R)-3-hydroxytetradecanoyl-ACP + UDP-N-acetyl-alpha-D-glucosamine(2-) ⇌ Acyl carrier protein + UDP-3-O-(3-hydroxytetradecanoyl)-N-acetylglucosamine | cytosol | 2.3.1.129 | 537011.5.peg.354 or 537011.5.peg.3552 or 537011.5.peg.5103 or 537011.5.peg.53 | -
UDP-3-O-acetylglucosamine deacetylase | H2O + UDP-3-O-(3-hydroxytetradecanoyl)-N-acetylglucosamine → Acetate + UDP-3-O-(3-hydroxytetradecanoyl)-D-glucosamine | cytosol | 3.5.1.108 | - | -
UDP-3-O-(3-hydroxymyristoyl)glucosamine acyltransferase | (R)-3-hydroxytetradecanoyl-ACP + UDP-3-O-(3-hydroxytetradecanoyl)-D-glucosamine → Acyl carrier protein + H+ + UDP-2,3-bis(3-hydroxytetradecanoyl)glucosamine | cytosol | 2.3.1.191 | 537011.5.peg.3554 or 537011.5.peg.55 | -
UDP-sugar hydrolase | H2O + UDP-2,3-bis(3-hydroxytetradecanoyl)glucosamine → 2 H+ + 2,3-Bis(3-hydroxytetradecanoyl)-beta-D-glucosaminyl 1-phosphate + UMP | cytosol | 3.6.1.54 | 537011.5.peg.2229 and 537011.5.peg.3831 | -
Lipid A disaccaride synthase | 2,3-Bis(3-hydroxytetradecanoyl)-beta-D-glucosaminyl 1-phosphate + UDP-2,3-bis(3-hydroxytetradecanoyl)glucosamine → H+ + Lipid A Disaccharide + UDP | cytosol | 2.4.1.182 | 537011.5.peg.1555 or 537011.5.peg.3479 | -
Tetraacyldisaccharide 4kinase | ATP-energy + Lipid A Disaccharide → ADP + H+ + 2,3,23-Tetrakis(beta-hydroxymyristoyl)-D-glucosaminyl-1,6-beta-D-glucosamine 1,4-bisphosphate | cytosol | 2.7.1.130 | 537011.5.peg.2719 or 537011.5.peg.430 | -
3-deoxy-D-manno-octulosonic acid transferase | CMP-3-deoxy-D-manno-octulosonate + 2,3,23-Tetrakis(beta-hydroxymyristoyl)-D-glucosaminyl-1,6-beta-D-glucosamine 1,4-bisphosphate → CMP + H+ + KDO-lipid IV(A) | cytosol | 2.4.99.12 | 537011.5.peg.1774 or 537011.5.peg.4924 | -
Endotoxin Synthesis (myristoyl transferase) | KDO(2)-lipid IV(A) with laurate + Myristoyl-ACP (n-C14:0ACP) → Acyl carrier protein + KDO(2)-lipid (A) | cytosol | 2.3.1.243 | - | -
Heptosyltransferase I (LPS core synthesis) | ADP-L-glycero-D-manno-heptose + KDO(2)-lipid (A) → ADP + H+ + Heptosyl-kdo2-lipidA | cytosol | 2.4 | - | -
Heptosyltransferase II (LPS core synthesis) | ADP-L-glycero-D-manno-heptose + Heptosyl-kdo2-lipidA → ADP + H+ + Heptosyl-heptosyl-kdo2-lipidA | cytosol | 2 | - | -
LPS heptose kinase I (LPS core synthesis) | ATP-energy + Heptosyl-heptosyl-kdo2-lipidA → ADP + H+ + Phospho-heptosyl-heptosyl-kdo2-lipidA | cytosol | - | - | -
Heptosyltransferase III (LPS core synthesis) | ADP-L-glycero-D-manno-heptose + Phospho-heptosyl-heptosyl-kdo2-lipidA → ADP + H+ + Heptosyl-phospho-heptosyl-heptosyl-kdo2-lipidA | cytosol | - | - | -
LPS heptose kinase II (LPS core synthesis) | ATP-energy + Heptosyl-phospho-heptosyl-heptosyl-kdo2-lipidA → ADP + H+ + Phospho-heptosyl-phospho-heptosyl-heptosyl-kdo2-lipidA | cytosol | - | - | -
3-deoxy-D-manno-octulosonic acid transferase III (LPS core biosynthesis) | CMP-3-deoxy-D-manno-octulosonate + Phospho-heptosyl-phospho-heptosyl-heptosyl-kdo2-lipidA → CMP + H+ + Kdo-phospho-heptosyl-phospho-heptosyl-heptosyl-kdo2-lipidA | cytosol | - | - | -
Rhamnosyltransferase I (LPS core biosynthesis) | DTDP-L-rhamnose + Kdo-phospho-heptosyl-phospho-heptosyl-heptosyl-kdo2-lipidA → DTDP + H+ + Inner core oligosaccharide lipid A (E coli) | cytosol | - | - | -
Glucosyltransferase I (LPS core synthesis) | Inner core oligosaccharide lipid A (E coli) + UDPglucose → Glucosyl-inner core oligosaccharide lipid A + H+ + UDP | cytosol | - | - | -
Galactosyltransferase I (LPS core synthesis) | Glucosyl-inner core oligosaccharide lipid A + UDPglucose → Galactosyl-glucosyl-inner core oligosaccharide lipid A + H+ + UDP | cytosol | - | - | -
Glucosyltransferase II (LPS core synthesis) | Galactosyl-glucosyl-inner core oligosaccharide lipid A + UDPglucose → Glucosyl-galactosyl-glucosyl-inner core oligosaccharide lipid A + H+ + UDP | cytosol | - | - | -
Glucosyltransferase III (LPS core synthesis) | Glucosyl-galactosyl-glucosyl-inner core oligosaccharide lipid A + UDPglucose → Glucosyl-glucosyl-galactosyl-glucosyl-inner core oligosaccharide lipid A + H+ + UDP | cytosol | - | - | -
Heptosyltransferase IV (LPS core synthesis) | ADP-L-glycero-D-manno-heptose + Glucosyl-glucosyl-galactosyl-glucosyl-inner core oligosaccharide lipid A → ADP + Core oligosaccharide lipid A + H+ | cytosol | 2.4.1.56 | - | -
D-glycero-D-manno-heptose 7-phosphate kinase | ATP-energy + D-Glycero-D-manno-heptose 7-phosphate → ADP + D-Glycero-D-manno-heptose 1,7-bisphosphate + H+ | cytosol | - | - | -
D-glycero-D-manno-heptose 1,7-bisphosphate phosphatase | D-Glycero-D-manno-heptose 1,7-bisphosphate + H2O → D-Glycero-D-manno-heptose 1-phosphate + phosphate | cytosol | - | 537011.5.peg.5422 | -
D-glycero-D-manno-hepose 1-phosphate adenyltransferase | ATP-energy + D-Glycero-D-manno-heptose 1-phosphate + H+ → ADP-D-glycero-D-manno-heptose + Diphosphate | cytosol | 2.7.7.70 | - | -
ADP-D-glycero-D-manno-heptose epimerase | ADP-D-glycero-D-manno-heptose → ADP-L-glycero-D-manno-heptose | cytosol | 5.1.3.20 | - | -
3-deoxy-manno-octulosonate-8-phosphatase | H2O + 3-Deoxy-D-manno-octulosonate 8-phosphate → 3-Deoxy-D-manno-2-octulosonate + phosphate | cytosol | 3.1.3.45 | 537011.5.peg.190 or 537011.5.peg.4761 | -
3-deoxy-manno-octulosonate cytidylyltransferase | CTP + 3-Deoxy-D-manno-2-octulosonate → CMP-3-deoxy-D-manno-octulosonate + Diphosphate | cytosol | 2.7.7.38 | 537011.5.peg.2495 or 537011.5.peg.3112 | -